Path2Models BMID000000140229: Reactions with no subsystem (part 1 of 4)
Organism: Corynebacterium diphtheriae (strain VA01)
630 reactions and 306 genes.

- H2O + cystathionine ⇌ homocysteine zwitterion + NH4(+) + pyruvate in the intracellular. Cystathionine L-homocysteine-lyase (deaminating) (EC 4.4.1.8), encoded by CDVA01_1597.
- H(+) + 2 L-methionine zwitterion ⇌ S-methyl-L-methionine zwitterion + homocysteine zwitterion in the intracellular. MNXR2930_i (EC 2.1.1.10), encoded by MetaCyc_GHYD_2037_MONOMER.
- 7 H(+) + nitrite + 6 a reduced c-type cytochrome ⇌ NH4(+) + 2 H2O + 6 ferricytochrome c in the intracellular. MNXR61471_i (EC 1.7.2.2), no gene assigned.
- a reduced c-type cytochrome + an oxidized cytochrome c554 ⇌ a reduced cytochrome c554 + ferricytochrome c in the intracellular. MNXR63084_i, no gene assigned.
- 2 a reduced c-type cytochrome + L-glutamine residue ⇌ an ubiquinol + 2 ferricytochrome c in the intracellular. MNXR61449_i (EC 1.10.2.2), encoded by MetaCyc_GHYD_1535_MONOMER or MetaCyc_GHYD_1537_MONOMER.
- (S)-dihydroorotate + L-glutamine residue ⇌ an ubiquinol + orotate in the intracellular. MNXR63948_i (EC 1.3.5.2, 1.3.99.11), encoded by MetaCyc_GHYD_1168_MONOMER.
- H2O + pyruvate + L-glutamine residue ⇌ CO(2) + an ubiquinol + acetate in the intracellular. MNXR62394_i (EC 1.2.5.1), encoded by MetaCyc_GHYD_1586_MONOMER or MetaCyc_GHYD_1845_MONOMER.
- succinate(2-) + L-glutamine residue ⇌ an ubiquinol + fumarate(2-) in the intracellular. MNXR64189_i (EC 1.3.5.1), encoded by MetaCyc_GHYD_276_MONOMER or MetaCyc_GHYD_277_MONOMER.
- H(+) + NADH(2-) + L-glutamine residue ⇌ an ubiquinol + NAD(+) in the intracellular. MNXR63912_i (EC 1.6.5.3, 1.6.5.9), encoded by MetaCyc_GHYD_1121_MONOMER.
- 5 H(+) + NADH(2-) + L-glutamine residue ⇌ 4 H(+) + an ubiquinol + NAD(+) in the intracellular. MNXR62045_i (EC 1.6.5.3), encoded by MetaCyc_GHYD_1121_MONOMER.
- L-glutamine residue + sn-glycerol 3-phosphate(2-) ⇌ an ubiquinol + glycerone phosphate in the intracellular. MNXR63900_i (EC 1.1.5.3), encoded by MetaCyc_GHYD_2102_MONOMER.
- ethanol + L-glutamine residue ⇌ an ubiquinol + acetaldehyde in the intracellular. MNXR62271_i (EC 1.1.5.5), encoded by MetaCyc_GHYD_1990_MONOMER.
- nitrite + H2O + L-glutamine residue ⇌ an ubiquinol + nitrate in the intracellular. MNXR63940_i (EC 1.7.99.4), encoded by MetaCyc_GHYD_405_MONOMER or MetaCyc_GHYD_406_MONOMER or MetaCyc_GHYD_407_MONOMER or MetaCyc_GHYD_408_MONOMER.
- nitrite + ferricytochrome ⇌ nitrate + ferrocytochrome in the intracellular. MNXR62049_i (EC 1.9.6.1), encoded by MetaCyc_GHYD_405_MONOMER or MetaCyc_GHYD_406_MONOMER or MetaCyc_GHYD_407_MONOMER or MetaCyc_GHYD_408_MONOMER.
- 2 H(+) + nitrite + H2O + a menaquinone ⇌ 2 H(+) + nitrate + a menaquinol in the intracellular. MNXR52426_i (EC 1.7.5.1), encoded by MetaCyc_GHYD_405_MONOMER or MetaCyc_GHYD_406_MONOMER or MetaCyc_GHYD_407_MONOMER or MetaCyc_GHYD_408_MONOMER.
- succinate(2-) + a menaquinone ⇌ a menaquinol + fumarate(2-) in the intracellular. MNXR52112_i (EC 1.3.5.4), encoded by MetaCyc_GHYD_277_MONOMER.
- protoporphyrinogen(2-) + 3 a menaquinone ⇌ 3 a menaquinol + Protoporphyrin in the intracellular. MNXR63934_i (EC 1.3.5.3), no gene assigned.
- H2O + dinitrogen oxide + a menaquinone ⇌ 2 nitric oxide + a menaquinol in the intracellular. MNXR62553_i (EC 1.7.5.2), encoded by MetaCyc_GHYD_2115_MONOMER.
- a menaquinol + oxaloacetate ⇌ a menaquinone + (S)-malate in the intracellular. MNXR52452_i (EC 1.1.5.4), encoded by MetaCyc_GHYD_1413_MONOMER.
- 2 H(+) + H2 + a menaquinone ⇌ 2 H(+) + a menaquinol in the intracellular. MNXR63898_i (EC 1.12.99.6), encoded by MetaCyc_GHYD_576_MONOMER.
- a quinone + (S)-malate ⇌ a quinol + oxaloacetate in the intracellular. MNXR37177_i (EC 1.1.5.4), encoded by MetaCyc_GHYD_1413_MONOMER or MetaCyc_GHYD_1700_MONOMER.
- H(+) + a quinone + NADPH ⇌ a quinol + NADP(+) in the intracellular. NADPH:quinone oxidoreductase (EC 1.6.5.10, 1.6.5.2), encoded by MetaCyc_GHYD_138_MONOMER.
- H(+) + 2 reduced ferredoxin + NADP(+) ⇌ 2 oxidized ferredoxin + NADPH in the intracellular. Ferredoxin:NADP+ oxidoreductase (EC 1.18.1.2), encoded by MetaCyc_GHYD_1941_MONOMER.
- CO(2) + 2 reduced ferredoxin + succinyl-CoA ⇌ CoA + 2 oxidized ferredoxin + 2-oxoglutarate in the intracellular. MNXR61480_i (EC 1.2.7.3), no gene assigned.
- CoA + 2-oxoglutarate + NAD(+) ⇌ NADH(2-) + CO(2) + succinyl-CoA(5-) in the intracellular. 2-Oxoglutarate dehydrogenase complex (EC 1.2.1.52, 1.2.4.2, 1.8.1.4, 2.3.1.61), encoded by CDVA01_0260 or CDVA01_0533 or CDVA01_1512.
- CoA + pyruvate + NAD(+) ⇌ NADH(2-) + CO(2) + acetyl-CoA(4-) in the intracellular. pyruvate:NAD+ 2-oxidoreductase (CoA-acetylating) (EC 1.2.1.-, 1.2.1.51, 1.2.4.1, 1.8.1.4, 2.3.1.12), encoded by CDVA01_0260 or CDVA01_0273 or CDVA01_0533 or CDVA01_1547 or MetaCyc_GHYD_1586_MONOMER or MetaCyc_GHYD_1845_MONOMER.
- acetyl-CoA(4-) + Carboxybiotin-carboxyl-carrier protein ⇌ malonyl-CoA(5-) + Holo-[carboxylase] in the intracellular. Acetyl-CoA:carbon-dioxide ligase (ADP-forming) (EC 6.4.1.2), encoded by CDVA01_0673 or CDVA01_0537.
- ATP + bicarbonate + Holo-[carboxylase] ⇌ Carboxybiotin-carboxyl-carrier protein + ADP + phosphate in the intracellular. biotin-carboxyl-carrier-protein:carbon-dioxide ligase (ADP-forming) (EC 6.3.4.14), encoded by CDVA01_0537 or CDVA01_0673.
- a biotinylated [BCCP dimer] + malonyl-CoA ⇌ a carboxylated-biotinylated [BCCP dimer] + acetyl-CoA(4-) in the intracellular. MNXR63875_i (EC 6.4.1.2), no gene assigned.
- H(+) + a carboxylated-biotinylated [BCCP dimer] + ADP + phosphate ⇌ ATP + bicarbonate + a biotinylated [BCCP dimer] in the intracellular. MNXR20175_i (EC 6.3.4.14), no gene assigned.
- H(+) + NADH(2-) + bicarbonate + propanoyl-CoA ⇌ CoA + H2O + NAD(+) + (S)-methylmalonate semialdehyde in the intracellular. MNXR62331_i (EC 1.2.1.27), encoded by MetaCyc_GHYD_736_MONOMER.
- (R)-methylmalonate-semialdehyde ⇌ (S)-methylmalonate semialdehyde in the intracellular. RXN-14056, no gene assigned.
- NAD(+) + (2R,3S)-3-isopropylmalate(2-) ⇌ NADH(2-) + CO(2) + 4-methyl-2-oxopentanoate in the intracellular. RXN-13158.c (EC 1.1.1.85), encoded by CDVA01_0978 or MetaCyc_GHYD_1004_MONOMER.
- 2 H(+) + 2-oxoglutarate + Enzyme N6-(lipoyl)lysine ⇌ CO(2) + [Dihydrolipoyllysine-residue succinyltransferase] S-succinyldihydrolipoyllysine in the intracellular. 2-oxoglutarate:[dihydrolipoyllysine-residue succinyltransferase]-lipoyllysine 2-oxidoreductase (decarboxylating, acceptor-succinylating) (EC 1.2.4.2), encoded by CDVA01_0260 or CDVA01_0533 or CDVA01_1512.
- H(+) + 3-methyl-2-oxobutanoate + an [apo BCAA dehydrogenase E2 protein] N6-lipoyl-L-lysine ⇌ an [apo BCAA dehydrogenase E2 protein] N6-S-[2-methylpropanoyl]dihydrolipoyl-L-lysine + CO(2) in the intracellular. MNXR61463_i (EC 1.2.4.4), no gene assigned.
- isobutyryl-CoA + an [apo BCAA dehydrogenase E2 protein] N6-dihydrolipoyl-L-lysine ⇌ an [apo BCAA dehydrogenase E2 protein] N6-S-[2-methylpropanoyl]dihydrolipoyl-L-lysine + CoA in the intracellular. MNXR19382_i (EC 2.3.1.168), no gene assigned.
- CoA + 3-methyl-2-oxobutanoate + NAD(+) ⇌ NADH(2-) + CO(2) + isobutyryl-CoA in the intracellular. 3-methyl-2-oxobutanoate:NAD+ oxidoreductase (CoA-mehtylpropanoylating) (EC 1.2.1.25), no gene assigned.
- H(+) + a reduced hydrogenase 3 + CO(2) ⇌ an oxidized hydrogenase 3 + formate in the intracellular. MNXR22038_i, no gene assigned.
- 2 H(+) + a reduced hydrogenase 3 ⇌ an oxidized hydrogenase 3 + H2 in the intracellular. MNXR62576_i, encoded by MetaCyc_GHYD_576_MONOMER.
- H(+) + formate ⇌ CO(2) + H2 in the intracellular. R09094, no gene assigned.
- H(+) + 1,4-dihydroxy-2-naphthoate + all-trans-Octaprenyl diphosphate ⇌ diphosphate(3-) + CO(2) + 2-demethylmenaquinol-8 in the intracellular. MNXR55224_i (EC 2.5.1.74), encoded by MetaCyc_GHYD_325_MONOMER.
- H(+) + S-adenosyl-L-homocysteine + menaquinol-8 ⇌ S-adenosyl-L-methionine + 2-demethylmenaquinol-8 in the intracellular. MNXR710_i (EC 2.1.1.163), encoded by MetaCyc_GHYD_333_MONOMER.
- S-adenosyl-L-methionine + a reduced flavodoxin + a [formate C acetyltransferase]-glycine ⇌ a [formate C acetyltransferase]-glycin -2-yl radical + a flavodoxin semiquinone + 5'-deoxyadenosine + L-methionine zwitterion in the intracellular. MNXR49917_i (EC 1.97.1.4), encoded by MetaCyc_GHYD_371_MONOMER.
- 2 5'-deoxyadenosine + 2 L-methionine zwitterion + a [lipoyl-carrier protein] N6-lipoyl-L-lysine ⇌ 2 S-adenosyl-L-methionine + a [lipoyl-carrier protein] N6-octanoyl-L-lysine + 2 hydrogen sulfide in the intracellular. MNXR63990_i (EC 2.8.1.8), encoded by MetaCyc_GHYD_1552_MONOMER.
- an octanoyl-[acp] + lipoylprotein ⇌ a [lipoyl-carrier protein] N6-octanoyl-L-lysine + holo-[acyl-carrier protein] in the intracellular. MNXR63989_i (EC 2.3.1.181), encoded by MetaCyc_GHYD_1551_MONOMER.
- a [glycine-cleavage complex H protein] N6-octanoyl-L-lysine + lipoylprotein ⇌ a [lipoyl-carrier protein] N6-octanoyl-L-lysine + glycine cleavage system lipoyl carrier in the intracellular. MNXR62756_i (EC 2.3.1.-), no gene assigned.
- ATP + octanoate + lipoylprotein ⇌ diphosphate(3-) + AMP + a [lipoyl-carrier protein] N6-octanoyl-L-lysine in the intracellular. MNXR63877_i, no gene assigned.
- H(+) + 2 phosphate ⇌ diphosphate(3-) + H2O in the intracellular. diphosphate phosphohydrolase (EC 3.6.1.1), encoded by MetaCyc_GHYD_1894_MONOMER.
- 2 H(+) + diphosphate(3-) + AMP + a [tRNAIle2]-2-lysidine34 ⇌ a [tRNAIle2]-cytidine34 + ATP + L-lysinium(1+) in the intracellular. MNXR63196_i (EC 6.3.4.19), encoded by MetaCyc_GHYD_1892_MONOMER.
- ATP + a glutamine synthase ⇌ diphosphate(3-) + adenylyl-glutamine synthase in the intracellular. MNXR20434_i (EC 2.7.7.42), encoded by MetaCyc_GHYD_1567_MONOMER.
- acetate + ATP + a [citrate-lyase] (thiol form) ⇌ diphosphate(3-) + AMP + a [citrate-lyase] (acetyl form) in the intracellular. MNXR20224_i (EC 6.2.1.22), no gene assigned.
- S-acetylphosphopantotheine(2-) + a [citrate-lyase] (thiol form) ⇌ D-pantetheine 4'-phosphate + a [citrate-lyase] (acetyl form) in the intracellular. MNXR19391_i (EC 2.3.1.49), no gene assigned.
- 6 H2O + a [citrate-lyase] (acetyl form) ⇌ 6 acetate + a [citrate-lyase] (thiol form) in the intracellular. MNXR20227_i (EC 3.1.2.16), no gene assigned.
- citrate ⇌ acetate + oxaloacetate in the intracellular. citrate oxaloacetate-lyase (forming acetate from the pro-S carboxymethyl group of citrate) (EC 4.1.3.6), encoded by CDVA01_0724 or CDVA01_0671 or MetaCyc_GHYD_747_MONOMER.
- H(+) + thioredoxin + trioxidosulfanidosulfate(1-) + O-acetyl-L-serine zwitterion ⇌ thioredoxin disulfide + acetate + L-cysteine zwitterion + HSO(3)(-) in the intracellular. O3-acetyl-L-serine:thiosulfate 2-amino-2-carboxyethyltransferase (reducing, L-cysteine-forming) (EC 2.5.1.47, 2.5.1.49, 4.2.99.8), encoded by CDVA01_1736 or CDVA01_0518.
- acetate + succinyl-CoA ⇌ acetyl-CoA(4-) + succinate(2-) in the intracellular. MNXR63622_i, encoded by MetaCyc_GHYD_1805_MONOMER.
- CoA + 3-oxo-fatty acyl-CoA(4-) ⇌ acetyl-CoA(4-) + a 2,3,4-saturated fatty acyl CoA in the intracellular. MNXR61995_i (EC 2.3.1.16), no gene assigned.
- H2O + a 2,3,4-saturated fatty acyl CoA ⇌ H(+) + CoA + a 2,3,4-saturated fatty acid in the intracellular. MNXR64197_i (EC 3.1.2.2), no gene assigned.
- H2O + fatty aldehyde + NAD(+) ⇌ 2 H(+) + NADH(2-) + a 2,3,4-saturated fatty acid in the intracellular. MNXR64144_i (EC 1.2.1.-), no gene assigned.
- diphosphate(3-) + AMP + a 2,3,4-saturated fatty acyl CoA ⇌ CoA + ATP + a 2,3,4-saturated fatty acid in the intracellular. MNXR61858_i (EC 6.2.1.3), encoded by MetaCyc_GHYD_266_MONOMER or MetaCyc_GHYD_293_MONOMER or MetaCyc_GHYD_294_MONOMER or MetaCyc_GHYD_935_MONOMER or MetaCyc_GHYD_1626_MONOMER or MetaCyc_GHYD_2062_MONOMER.
- 3 H(+) + 2 NADH(2-) + L-histidine zwitterion ⇌ L-histidinol(1+) + H2O + 2 NAD(+) in the intracellular. L-Histidinol:NAD+ oxidoreductase (EC 1.1.1.23), encoded by CDVA01_1441 or MetaCyc_GHYD_1479_MONOMER.
- phytenal: C20H38O + NAD(+) + H2O ⇌ phytenate: C20H37O2 + NADH(2-) + 2 H(+) in the intracellular. RXN66-479, no gene assigned.
- H(+) + NADH(2-) + 3-oxo-fatty acyl-CoA(4-) ⇌ a (3S)-3-hydroxyacyl-CoA + NAD(+) in the intracellular. MNXR61444_i (EC 1.1.1.211, 1.1.1.35), no gene assigned.
- a (3R)-3-hydroxyacyl-CoA ⇌ a (3S)-3-hydroxyacyl-CoA in the intracellular. MNXR20609_i (EC 5.1.2.3), no gene assigned.
- H2O + a trans-2-enoyl-CoA ⇌ a (3S)-3-hydroxyacyl-CoA in the intracellular. MNXR20333_i (EC 4.2.1.17, 4.2.1.74), encoded by MetaCyc_GHYD_697_MONOMER or MetaCyc_GHYD_787_MONOMER.
- CoA + (S)-3-methyl-2-oxovalerate + NAD(+) ⇌ NADH(2-) + CO(2) + 2-methylbutanoyl-CoA in the intracellular. (S)-3-methyl-2-oxopentanoate:NAD+ 2-oxidoreductase (CoA-methylbutanoylating) (EC 1.2.1.-, 1.2.1.25), encoded by MetaCyc_GHYD_274_MONOMER.
- 2-methylbutanoyl-CoA + an [apo BCAA dehydrogenase E2 protein] N6-dihydrolipoyl-L-lysine ⇌ [lipoamide acyltransferase] N6-S-[2-methylbutanoyl]dihydrolipoyl-L-lysine + CoA in the intracellular. MNXR37192_i (EC 2.3.1.168), no gene assigned.
- (S)-3-methyl-2-oxovalerate + an [apo BCAA dehydrogenase E2 protein] N6-lipoyl-L-lysine ⇌ [lipoamide acyltransferase] N6-S-[2-methylbutanoyl]dihydrolipoyl-L-lysine + CO(2) in the intracellular. MNXR20554_i (EC 1.2.4.4), no gene assigned.
- CO(2) + a 3-oxo-palmitoyl-[acp] + holo-[acyl-carrier protein] ⇌ a myristoyl-[acp] + a malonyl-[acp] in the intracellular. MNXR37885_i (EC 2.3.1.41), no gene assigned.
- H(+) + a myristoyl-[acp] + malonyl-CoA ⇌ CoA + CO(2) + a 3-oxo-palmitoyl-[acp] in the intracellular. MNXR63797_i (EC 2.3.1.41), encoded by MetaCyc_GHYD_1739_MONOMER.
- H(+) + NADPH + a 3-oxo-palmitoyl-[acp] ⇌ an (R)-3-hydroxypalmitoyl-[acp] + NADP(+) in the intracellular. MNXR23882_i (EC 1.1.1.100), encoded by MetaCyc_GHYD_1739_MONOMER.
- H2O + a trans hexadecenoyl-[acp] ⇌ an (R)-3-hydroxypalmitoyl-[acp] in the intracellular. MNXR20008_i (EC 4.2.1.59), encoded by MetaCyc_GHYD_1739_MONOMER.
- H(+) + plastoquinone-9 + NADPH ⇌ plastoquinol-9 + NADP(+) in the intracellular. MNXR62581_i (EC 1.6.5.2), no gene assigned.
- 2 plastoquinol-9 + dioxygen ⇌ 2 plastoquinone-9 + 2 H2O + 4 hnu in the intracellular. MNXR26753_i (EC 1.10.3.9), no gene assigned.
- 2 H(+) + plastoquinol-9 + 2 an oxidized plastocyanin ⇌ 4 H(+) + plastoquinone-9 + 2 a reduced plastocyanin in the intracellular. Plastoquinol:oxidized-plastocyanin oxidoreductase (EC 1.10.9.1, 1.10.99.1), no gene assigned.
- plastoquinol-9 + 9,9',15-tri-cis-zeta-carotene ⇌ plastoquinone-9 + 15,9'-di-cis-phytofluene in the intracellular. MNXR22015_i (EC 1.3.5.5), encoded by MetaCyc_GHYD_1765_MONOMER.
- plastoquinol-9 + 15,9'-di-cis-phytofluene ⇌ plastoquinone-9 + 15-cis-phytoene in the intracellular. MNXR22014_i (EC 1.3.5.5), encoded by MetaCyc_GHYD_1765_MONOMER.
- 2 plastoquinol-9 + 9,9',15-tri-cis-zeta-carotene ⇌ 2 plastoquinone-9 + 15-cis-phytoene in the intracellular. MNXR21412_i (EC 1.3.5.5), encoded by MetaCyc_GHYD_1765_MONOMER.
- 2 trans,trans,cis-Geranylgeranyl diphosphate ⇌ 2 diphosphate(3-) + 15-cis-phytoene in the intracellular. MNXR62927_i (EC 2.5.1.32), encoded by MetaCyc_GHYD_1764_MONOMER.
- 2-Amino-4-hydroxy-6-hydroxymethyl-7,8-dihydropteridine diphosphate + 4-(β-D-ribofuranosyl)aminobenzene-5'-phosphate ⇌ 2 H(+) + diphosphate(3-) + 7,8-H2pterin-6-yl-methyl-4-(β-D-ribofuranosyl)aminobenzene 5'-phosphate in the intracellular. MNXR55232_i, encoded by MetaCyc_GHYD_880_MONOMER or MetaCyc_GHYD_1888_MONOMER.
- H(+) + diphosphate(3-) + N-acetylmuramoyl-L-alanyl-D-isoglutaminyl-N-(β-D-asparaginyl)-L-lysyl-D-alanyl-D-alanine-diphosphoundecaprenyl-N-acetylglucosamine + AMP ⇌ N-acetylmuramoyl-L-alanyl-D-isoglutaminyl-N-(β-D-asparatyl)-L-lysyl-D-alanyl-D-alanine-diphosphoundecaprenyl-N-acetylglucosamine + NH4(+) + ATP in the intracellular. MNXR21397_i (EC 6.3.1.-), encoded by MetaCyc_GHYD_1541_MONOMER.
- 2 H(+) + carbamoyl phosphate(2-) + 2 ADP + phosphate ⇌ NH4(+) + 2 ATP + bicarbonate in the intracellular. R07641 (EC 6.3.4.16, 6.3.5.5), encoded by MetaCyc_GHYD_1235_MONOMER or MetaCyc_GHYD_1236_MONOMER.
- oxaloacetate + phosphate ⇌ bicarbonate + phosphoenolpyruvate in the intracellular. MNXR6776_i (EC 4.1.1.31), encoded by MetaCyc_GHYD_1024_MONOMER.
- H(+) + ADP + phosphate + malonyl-CoA ⇌ acetyl-CoA(4-) + ATP + bicarbonate in the intracellular. MNXR61852_i (EC 6.4.1.2), encoded by MetaCyc_GHYD_565_MONOMER or MetaCyc_GHYD_2060_MONOMER.
- H(+) + ADP + phosphate + (S)-methylmalonyl-CoA ⇌ ATP + bicarbonate + propanoyl-CoA in the intracellular. MNXR62080_i (EC 6.4.1.3), encoded by MetaCyc_GHYD_565_MONOMER or MetaCyc_GHYD_2060_MONOMER.
- CoA + 2-methylacetoacetyl-CoA(4-) ⇌ acetyl-CoA(4-) + propanoyl-CoA in the intracellular. MNXR62028_i (EC 2.3.1.9), no gene assigned.
- H(+) + (S)-methylmalonyl-CoA ⇌ CO(2) + propanoyl-CoA in the intracellular. MNXR62031_i (EC 4.1.1.41), encoded by MetaCyc_GHYD_565_MONOMER or MetaCyc_GHYD_2060_MONOMER.
- H(+) + (R)-methylmalonyl-CoA ⇌ CO(2) + propanoyl-CoA in the intracellular. MNXR63862_i (EC 4.1.1.41), encoded by MetaCyc_GHYD_565_MONOMER or MetaCyc_GHYD_2060_MONOMER.
- H(+) + NADH(2-) + propanoyl-CoA ⇌ CoA + NAD(+) + propanal in the intracellular. MNXR62675_i (EC 1.2.1.-), no gene assigned.
- H(+) + NADH(2-) + 2-methylacetoacetyl-CoA(4-) ⇌ 2-methyl-3-hydroxybutyryl-CoA + NAD(+) in the intracellular. MNXR61443_i (EC 1.1.1.178), no gene assigned.
- H2O + 2-methylbut-2-enoyl-CoA ⇌ 2-methyl-3-hydroxybutyryl-CoA in the intracellular. MNXR64201_i (EC 4.2.1.17), encoded by MetaCyc_GHYD_697_MONOMER or MetaCyc_GHYD_787_MONOMER.
- H(+) + NADH(2-) + a trans-2-enoyl-[acyl-carrier protein] ⇌ a 2,3,4-saturated fatty acyl-[acp] + NAD(+) in the intracellular. MNXR20330_i (EC 1.3.1.9), no gene assigned.
- a 1,2-diacylglycerol-3-phosphate + holo-[acyl-carrier protein] ⇌ 1-acyl-sn-glycerol 3-phosphate + a 2,3,4-saturated fatty acyl-[acp] in the intracellular. MNXR63931_i (EC 2.3.1.51), no gene assigned.
- a 1,2-diacylglycerol-3-phosphate + holo-[acyl-carrier protein] ⇌ 1-acyl-sn-glycerol 3-phosphate + acyl-[acyl-carrier protein] in the intracellular. acyl-ACP:1-acyl-sn-glycerol-3-phosphate 2-O-acyltransferase (EC 2.3.1.51), encoded by MetaCyc_GHYD_1529_MONOMER.
- CO(2) + a 3-oxoacyl-[acp] + holo-[acyl-carrier protein] ⇌ a 2,3,4-saturated fatty acyl-[acp] + a malonyl-[acp] in the intracellular. MNXR36837_i (EC 2.3.1.41), encoded by MetaCyc_GHYD_1686_MONOMER or MetaCyc_GHYD_1739_MONOMER.
- H(+) + a trans-2-enoyl-[acyl-carrier protein] + NADPH ⇌ NADP(+) + a 2,3,4-saturated fatty acyl-[acp] in the intracellular. MNXR20331_i (EC 1.3.1.10), encoded by MetaCyc_GHYD_1739_MONOMER.
- H(+) + a 3-oxo-cis-Δ5-dodecenoyl-[acp] + NADPH ⇌ a 3R-hydroxy cis Δ5-dodecenoyl-[acp] + NADP(+) in the intracellular. MNXR24130_i (EC 1.1.1.100), no gene assigned.
- a trans-Δ3-cis-Δ5-dodecenoyl-[acp] + H2O ⇌ a 3R-hydroxy cis Δ5-dodecenoyl-[acp] in the intracellular. MNXR24131_i (EC 4.2.1.59), no gene assigned.
- H(+) + a trans-Δ3-cis-Δ5-dodecenoyl-[acp] + NADPH ⇌ a cis-Δ5-dodecenoyl-[acp] + NADP(+) in the intracellular. MNXR24132_i (EC 1.3.1.10), no gene assigned.
- a 3-oxo-cis-Δ7-tetradecenoyl-[acp] + CO(2) + holo-[acyl-carrier protein] ⇌ a cis-Δ5-dodecenoyl-[acp] + a malonyl-[acp] in the intracellular. MNXR37315_i (EC 2.3.1.41), no gene assigned.
- CO(2) + a 3-oxo-dodecanoyl-[acp] + holo-[acyl-carrier protein] ⇌ a decanoyl-[acp] + a malonyl-[acp] in the intracellular. MNXR37883_i (EC 2.3.1.41), no gene assigned.
- H(+) + NADPH + a trans-Δ2-decenoyl-[acp] ⇌ NADP(+) + a decanoyl-[acp] in the intracellular. MNXR23872_i (EC 1.3.1.39), encoded by MetaCyc_GHYD_1739_MONOMER.
- H(+) + a decanoyl-[acp] + malonyl-CoA ⇌ CoA + CO(2) + a 3-oxo-dodecanoyl-[acp] in the intracellular. MNXR63795_i (EC 2.3.1.41), encoded by MetaCyc_GHYD_1739_MONOMER.
- H(+) + NADPH + a 3-oxo-dodecanoyl-[acp] ⇌ a (R)-3-hydroxydodecanoyl-[acp] + NADP(+) in the intracellular. MNXR23874_i (EC 1.1.1.100), encoded by MetaCyc_GHYD_1739_MONOMER.
- H2O + a trans dodec-2-enoyl-[acp] ⇌ a (R)-3-hydroxydodecanoyl-[acp] in the intracellular. MNXR23875_i (EC 4.2.1.59), encoded by MetaCyc_GHYD_1739_MONOMER.
- H(+) + cobalt-precorrin-6A + NADPH ⇌ cobalt-precorrin-6B + NADP(+) in the intracellular. MNXR1262_i, encoded by MetaCyc_GHYD_1138_MONOMER.
- H(+) + S-adenosyl-L-homocysteine + cobalt-precorrin-7 ⇌ S-adenosyl-L-methionine + cobalt-precorrin-6B in the intracellular. MNXR17541_i (EC 2.1.1.-), no gene assigned.
- precorrin-7: C44H52N4O14 + S-adenosyl-L-methionine ⇌ precorrin-8X(7-) + S-adenosyl-L-homocysteine + 2 H(+) in the intracellular. RXN-13826, encoded by MetaCyc_GHYD_1140_MONOMER.
- precorrin-6B + S-adenosyl-L-methionine ⇌ precorrin-7: C44H52N4O14 + S-adenosyl-L-homocysteine + CO(2) + 3 H(+) in the intracellular. RXN-13824, encoded by MetaCyc_GHYD_1140_MONOMER.
- S-adenosyl-L-homocysteine + cobalt-precorrin-5A ⇌ S-adenosyl-L-methionine + cobalt-precorrin-4 in the intracellular. MNXR37817_i (EC 2.1.1.133), encoded by MetaCyc_GHYD_1139_MONOMER.
- H(+) + S-adenosyl-L-methionine + cobalt-precorrin-3 ⇌ S-adenosyl-L-homocysteine + cobalt-precorrin-4 in the intracellular. MNXR37816_i (EC 2.1.1.131), encoded by MetaCyc_GHYD_1137_MONOMER.
- S-adenosyl-L-homocysteine + a methylated methyl acceptor ⇌ S-adenosyl-L-methionine + a demethylated methyl acceptor in the intracellular. MNXR49698_i (EC 2.1.1.-), no gene assigned.
- H(+) + S-adenosyl-L-homocysteine + a phospholipid cyclopropane fatty acid ⇌ a phospholipid olefinic fatty acid + S-adenosyl-L-methionine in the intracellular. S-Adenosyl-L-methionine:unsaturated-phospholipid methyltransferase (cyclizing) (EC 2.1.1.79), encoded by MetaCyc_GHYD_1122_MONOMER.
- 2 H(+) + precorrin-4(8-) + S-adenosyl-L-homocysteine ⇌ S-adenosyl-L-methionine + precorrin-3B in the intracellular. MNXR36765_i (EC 2.1.1.131), encoded by MetaCyc_GHYD_1137_MONOMER.
- H2O + NAD(+) + precorrin-3B ⇌ H(+) + NADH(2-) + precorrin-3A(7-) + dioxygen in the intracellular. MNXR37261_i (EC 1.14.13.83), no gene assigned.
- H(+) + NADH(2-) + a [pyruvate dehydrogenase E2 protein] N6-lipoyl-L-lysine ⇌ a [pyruvate dehydrogenase E2 protein] N6-dihydrolipoyl-L-lysine + NAD(+) in the intracellular. MNXR24110_i (EC 1.8.1.4), encoded by MetaCyc_GHYD_1586_MONOMER or MetaCyc_GHYD_1845_MONOMER.
- CoA + a [pyruvate dehydrogenase E2 protein] N6-S-acetyldihydrolipoyl-L-lysine ⇌ a [pyruvate dehydrogenase E2 protein] N6-dihydrolipoyl-L-lysine + acetyl-CoA(4-) in the intracellular. MNXR24111_i (EC 2.3.1.12), encoded by MetaCyc_GHYD_1550_MONOMER or MetaCyc_GHYD_1586_MONOMER or MetaCyc_GHYD_1845_MONOMER.
- CoA + acetoacetyl-CoA ⇌ 2 acetyl-CoA(4-) in the intracellular. MNXR61851_i (EC 2.3.1.9), no gene assigned.
- CoA + 3-oxo-5,6-dehydrosuberyl-CoA ⇌ acetyl-CoA(4-) + 2,3-dehydroadipyl-CoA in the intracellular. MNXR63950_i (EC 2.3.1.16, 2.3.1.n11), no gene assigned.
- H2O + 2,3-dehydroadipyl-CoA ⇌ 3-hydroxyadipyl-CoA in the intracellular. MNXR63951_i (EC 4.2.1.17), encoded by MetaCyc_GHYD_697_MONOMER or MetaCyc_GHYD_787_MONOMER.
- CoA + 3-oxoadipyl-CoA(5-) ⇌ acetyl-CoA(4-) + succinyl-CoA in the intracellular. MNXR63213_i (EC 2.3.1.174), no gene assigned.
- acetoacetate + succinyl-CoA ⇌ succinate(2-) + acetoacetyl-CoA in the intracellular. MNXR64155_i (EC 2.8.3.5), no gene assigned.
- acetoacetate + butanoyl-CoA ⇌ butyrate + acetoacetyl-CoA in the intracellular. MNXR61623_i (EC 2.8.3.9), no gene assigned.
- AH2 + fumarate(2-) ⇌ succinate(2-) + an oxidized electron acceptor in the intracellular. succinate:acceptor oxidoreductase (EC 1.3.99.1), encoded by CDVA01_0262 or CDVA01_0263 or CDVA01_0264.
- 2 H(+) + 3 AH2 + heme b + 3 dioxygen ⇌ Fe(2+) + 3 H2O + biliverdin(2-) + carbon monoxide + 3 an oxidized electron acceptor in the intracellular. MNXR61977_i (EC 1.14.99.3), encoded by MetaCyc_GHYD_1566_MONOMER.
- H(+) + NADH(2-) + an oxidized electron acceptor ⇌ AH2 + NAD(+) in the intracellular. NADH:acceptor oxidoreductase (EC 1.6.99.3, 1.6.99.5), encoded by MetaCyc_GHYD_1121_MONOMER.
- 2 H2O + an oxidized electron acceptor ⇌ hydrogen peroxide + AH2 in the intracellular. donor:hydrogen-peroxide oxidoreductase (EC 1.11.1.16, 1.11.1.21, 1.11.1.7), encoded by MetaCyc_GHYD_193_MONOMER.
- AH2 + (2E)-3-[(3aS,4S,5R,7aS)-5-hydroxy-7a-methyl-1-oxo-octahydro-1H-inden-4-yl]prop-2-enoyl-CoA ⇌ 5-hydroxy-3-[(3aS,4S,5R,7aS)-7a-methyl-1,5-dioxo-octahydro-1H-inden-4-yl]propanoyl-CoA + an oxidized electron acceptor in the intracellular. MNXR62680_i (EC 1.3.99.-), no gene assigned.
- H(+) + NADPH + 3-[(3aS,4S,7aS)-7a-methyl-1,5-dioxo-octahydro-1H-inden-4-yl]propanoyl-CoA ⇌ 5-hydroxy-3-[(3aS,4S,5R,7aS)-7a-methyl-1,5-dioxo-octahydro-1H-inden-4-yl]propanoyl-CoA + NADP(+) in the intracellular. MNXR22342_i (EC 1.1.1.145), no gene assigned.
- 3 H(+) + NADP(+) + divinyl protochlorophyllide a ⇌ NADPH + 131-oxo-magnesium-protoporphyrin IX 13-monomethyl ester in the intracellular. MNXR37828_i (EC 1.14.13.-), no gene assigned.
- 3 H(+) + NADP(+) + 131-oxo-magnesium-protoporphyrin IX 13-monomethyl ester ⇌ NADPH + 131-hydroxy-magnesium-protoporphyrin IX 13-monomethyl ester in the intracellular. MNXR37827_i (EC 1.14.13.-), no gene assigned.
- H2O + NADPH + magnesium-protoporphyrin IX 13-monomethyl ester ⇌ 3 H(+) + NADP(+) + 131-hydroxy-magnesium-protoporphyrin IX 13-monomethyl ester in the intracellular. MNXR52397_i (EC 1.14.13.-), no gene assigned.
- H(+) + NADPH + precorrin-6A ⇌ NADP(+) + precorrin-6B in the intracellular. MNXR32099_i (EC 1.3.1.54), encoded by MetaCyc_GHYD_1138_MONOMER.
- H(+) + N-acetyl-L-2-aminoadipate 6-phosphate + NADPH ⇌ N-acetyl-L-2-aminoadipate semialdehyde + NADP(+) + phosphate in the intracellular. MNXR22677_i, encoded by MetaCyc_GHYD_1069_MONOMER.
- glycolaldehyde + H(+) + NADPH ⇌ ethylene glycol + NADP(+) in the intracellular. RXN-14023, encoded by MetaCyc_GHYD_1991_MONOMER or MetaCyc_GHYD_2214_MONOMER.
- H(+) + H(+) + apo-4'-lycopenoate + NADPH ⇌ apo-4'-lycopenal + H2O + NADP(+) in the intracellular. MNXR62516_i (EC 1.2.1.-), encoded by MetaCyc_GHYD_1991_MONOMER or MetaCyc_GHYD_2214_MONOMER.
- H(+) + (S)-2-hydroxy-2-ethyl-3-oxobutanoate + NADPH ⇌ (2R,3R)-2,3-dihydroxy-3-methylpentanoate + NADP(+) in the intracellular. MNXR3146_i (EC 1.1.1.86), encoded by MetaCyc_GHYD_999_MONOMER.
- H2O + aldehyde + NADP(+) ⇌ 2 H(+) + NADPH + fatty acid anion in the intracellular. aldehyde:NADP+ oxidoreductase (EC 1.2.1.4, 1.2.1.5), encoded by MetaCyc_GHYD_1991_MONOMER or MetaCyc_GHYD_2214_MONOMER.
- H2O + acyl-CoA ⇌ H(+) + CoA + fatty acid anion in the intracellular. Acyl-CoA hydrolase (EC 3.1.2.18, 3.1.2.19, 3.1.2.20), encoded by MetaCyc_GHYD_1283_MONOMER.
- H2O + an N-acylated aliphatic-L-amino acid ⇌ fatty acid anion + an aliphatic L-amino acid in the intracellular. MNXR61872_i (EC 3.5.1.14), encoded by MetaCyc_GHYD_550_MONOMER or MetaCyc_GHYD_1464_MONOMER.
- H(+) + fatty acid anion + phosphate ⇌ acyl monophosphate + H2O in the intracellular. Acyl phosphate phosphohydrolase (EC 3.6.1.7), encoded by MetaCyc_GHYD_1454_MONOMER.
- H2O + monocarboxylic acid amide ⇌ H(+) + NH4(+) + fatty acid anion in the intracellular. Monocarboxylic acid amide amidohydrolase (EC 3.5.1.4), encoded by MetaCyc_GHYD_2113_MONOMER.
- N-acetylmuramoyl-L-alanyl-D-isoglutaminyl-N-(β-D-asparatyl)-L-lysyl-D-alanine-diphosphoundecaprenyl-N-acetylglucosamine + NH4(+) ⇌ N-acetylmuramoyl-L-alanyl-D-isoglutaminyl-N-(β-D-asparaginyl)-L-lysyl-D-alanine-diphosphoundecaprenyl-N-acetylglucosamine + H2O in the intracellular. MNXR21402_i, no gene assigned.
- H(+) + a peptidoglycan dimer (tetrapeptide) + Undecaprenyl diphosphate ⇌ 2 N-acetylmuramoyl-L-alanyl-D-isoglutaminyl-N-(β-D-asparaginyl)-L-lysyl-D-alanine-diphosphoundecaprenyl-N-acetylglucosamine in the intracellular. MNXR62355_i (EC 2.4.1.129), no gene assigned.
- H(+) + N-acetylmuramoyl-L-alanyl-D-glutamyl-L-lysyl-D-alanine-diphosphoundecaprenyl-N-acetylglucosamine + NH4(+) ⇌ H(+) + N-acetylmuramoyl-L-alanyl-D-isoglutaminyl-L-lysyl-D-alanyl-diphosphoundecaprenyl-N-acetylglucosamine + H2O in the intracellular. MNXR21404_i, no gene assigned.
- H(+) + N-acetylmuramoyl-L-alanyl-D-isoglutaminyl-N-(β-D-asparatyl)-L-lysyl-D-alanine-diphosphoundecaprenyl-N-acetylglucosamine + ADP + phosphate ⇌ N-acetylmuramoyl-L-alanyl-D-isoglutaminyl-L-lysyl-D-alanyl-diphosphoundecaprenyl-N-acetylglucosamine + ATP + D-aspartate(1-) in the intracellular. MNXR21403_i (EC 6.3.1.12), no gene assigned.
- 4 H(+) + H2O + 4 porphobilinogen(1-) ⇌ 4 H(+) + 4 NH4(+) + hydroxymethylbilane in the intracellular. MNXR37222_i (EC 2.5.1.61), encoded by MetaCyc_GHYD_309_MONOMER.
- H(+) + 2-iminoacetate + H2O ⇌ NH4(+) + glyoxylate in the intracellular. MNXR62931_i (EC 1.4.3.19), no gene assigned.
- 2 H2O + acetyl-CoA(4-) ⇌ 5 H(+) + CoA + glyoxylate in the intracellular. MNXR22522_i, no gene assigned.
- H(+) + NH4(+) ⇌ NH4(+) in the intracellular. MNXR24226_i, no gene assigned.
- H2O + hydroxylamine + an oxidized electron acceptor ⇌ NH4(+) + AH2 + dioxygen in the intracellular. ammonia monooxygenase (EC 1.14.99.39), no gene assigned.
- pyruvate + AH2 ⇌ (S)-lactate + an oxidized electron acceptor in the intracellular. MNXR62000_i, encoded by MetaCyc_GHYD_334_MONOMER or MetaCyc_GHYD_2121_MONOMER.
- H(+) + AH2 + N-methylmyosmine ⇌ (S)-nicotine + an oxidized electron acceptor in the intracellular. MNXR62777_i (EC 1.3.99.-), no gene assigned.
- (S)-6-hydroxynicotinium(1+) + AH2 ⇌ (S)-nicotine + H2O + an oxidized electron acceptor in the intracellular. MNXR56691_i (EC 1.5.99.4), no gene assigned.
- H2O + an oxidized electron acceptor + 4-oxo-4-(pyridin-3-yl)butanoate ⇌ AH2 + 4-(6-hydroxypyridin-3-yl)-4-oxobutanoate in the intracellular. MNXR62780_i, no gene assigned.
- H(+) + 2-acetyllactate + an oxidized electron acceptor ⇌ CO(2) + butane-2,3-dione + AH2 in the intracellular. MNXR63289_i, no gene assigned.
- AH2 + 3-(cyclohexa-1,3-dien-1-yl)-2-oxopropanoate ⇌ an oxidized electron acceptor + 3-[(1S)-cyclohex-3-en-1-yl)]-2-oxopropanoate in the intracellular. MNXR62455_i, no gene assigned.
- AH2 + prephenate ⇌ dehydroprephenate + an oxidized electron acceptor in the intracellular. MNXR62454_i, no gene assigned.
- H(+) + dehydroprephenate ⇌ CO(2) + H2O + 3-(cyclohexa-1,3-dien-1-yl)-2-oxopropanoate in the intracellular. MNXR21674_i, no gene assigned.